One subsystem of 1349.246 (emmamglass/ProbioticsAndWomensHealth), a genome-scale metabolic model of Streptococcus uberis: 12 reactions and 10 genes.
The model file names no subsystems; reactions are grouped by the subsystem or pathway that their identifiers have in BiGG, VMH, KEGG or MetaCyc, so a group may be only a fragment of its pathway.
The model names genes by KEGG entries, such as sub:SUB1694. These are probably homologs, not this organism's own genes.

1. 5-Formyltetrahydrofolate Cyclo-Ligase, EC 6.3.3.2
   5-Formyltetrahydrofolate + ATP => ADP + Phosphate + 5-10-Methenyltetrahydrofolate  (cytosol)
   Genes: sub:SUB1694 or rum:CK1_06990

2. Methenyltetrahydrofolate Cyclohydrolase, EC 3.5.4.9
   H+ + 10-Formyltetrahydrofolate <=> 5-10-Methenyltetrahydrofolate + H2O  (cytosol)
   Genes: sub:SUB1277

3. Methylenetetrahydrofolate Dehydrogenase (Nadp+), EC 1.5.1.5
   NADPH + 5-10-Methenyltetrahydrofolate <=> NADP + 5-10-Methylenetetrahydrofolate  (cytosol)
   Genes: sub:SUB1277

4. N2-Formyl-N1-(5-phospho-D-ribosyl)glycinamide formyltransferase, EC 2.1.2.2
   2 H+ + Tetrahydrofolate + N-Formyl-GAR <=> H2O + 5-10-Methenyltetrahydrofolate + GAR  (cytosol)
   Genes: sub:SUB0029

5. 10-Formyltetrahydrofolate:L-methionyl-tRNA N-formyltransferase, EC 2.1.2.9
   L-Methionyl-tRNA + 10-Formyltetrahydrofolate <=> N-Formylmethionyl-tRNA + H+ + Tetrahydrofolate  (cytosol)
   Genes: tmr:Tmar_0918 or eat:EAT1b_2867 or sub:SUB1388

6. Formate--Tetrahydrofolate Ligase, EC 6.3.4.3
   ATP + Formate + Tetrahydrofolate <=> ADP + Phosphate + 10-Formyltetrahydrofolate  (cytosol)
   Genes: sub:SUB0942

7. 5,6,7,8-Tetrahydrofolate:Nadp+ Oxidoreductase, EC 1.5.1.3
   Folate + 2 NADPH + 2 H+ <=> 2 NADP + Tetrahydrofolate  (cytosol)
   Genes: dml:Dmul_17300 or sub:SUB0772

8. 5,6,7,8-tetrahydrofolate:NADP+ oxidoreductase, EC 1.5.1.3
   NADP + Tetrahydrofolate <=> NADPH + H+ + Dihydrofolate  (cytosol)
   Genes: dml:Dmul_17300 or sub:SUB0772

9. Dihydrofolate:NAD+ oxidoreductase, EC 1.5.1.3
   NAD + Dihydrofolate <=> NADH + H+ + Folate  (cytosol)
   Genes: dml:Dmul_17300 or sub:SUB0772

10. 5,6,7,8-Tetrahydrofolate:NAD+ oxidoreductase, EC 1.5.1.3
   2 NAD + Tetrahydrofolate <=> 2 NADH + 2 H+ + Folate  (cytosol)
   Genes: dml:Dmul_17300 or sub:SUB0772

11. Dihydrofolate:NADP+ oxidoreductase, EC 1.5.1.3
   NADP + Dihydrofolate <=> NADPH + H+ + Folate  (cytosol)
   Genes: dml:Dmul_17300 or sub:SUB0772

12. 5,6,7,8-Tetrahydrofolate:NAD+ oxidoreductase, EC 1.5.1.3
   NADH + H+ + Dihydrofolate <=> NAD + Tetrahydrofolate  (cytosol)
   Genes: dml:Dmul_17300 or sub:SUB0772

Genes: tmr:Tmar_0918, eat:EAT1b_2867, sub:SUB1388, sub:SUB0942, sub:SUB1277, sub:SUB1694, rum:CK1_06990, dml:Dmul_17300, sub:SUB0772, sub:SUB0029

Subsystem: One carbon pool by folate